One subsystem of MegaModel for ASV10593 from 2 GCFs (ModelSEED/ProjectNotebooks), a genome-scale metabolic model of an organism or community that the file does not name: 147 reactions and 17 genes.
The model file names no subsystems; reactions are grouped by the subsystem or pathway that their identifiers have in BiGG, VMH, KEGG or MetaCyc, so a group may be only a fragment of its pathway.

- 14-methyl-hexa-decanoyl-ACP + CoA <-> acyl carrier protein + fa12coa,Anteiso-C17:0 CoA Anteisoheptadecanoyl-CoA in the cytosol. 14-methyl-hexa-decanoyl-ACP[acyl-carrier-protein] transferase (EC 2.3.1.180), encoded by Y15_RS0105755 or WP_016897422.1.
- 2-methylbutanoyl-CoA(4-) + acyl carrier protein <-> 2-methylbutanoyl-ACP,2-methylbutyryl-ACP + CoA in the cytosol. 2-methylbutanoyl-CoA[acyl-carrier-protein] transferase (EC 2.3.1.180), encoded by Y15_RS0105755 or WP_016897422.1.
- 12-methyl-tetra-decanoyl-ACP + CoA <-> acyl carrier protein + fa4coa,Anteiso-C15:0 CoA Anteisopentadecanoyl-CoA in the cytosol. 12-methyl-tetra-decanoyl-ACP[acyl-carrier-protein] transferase (EC 2.3.1.180), encoded by WP_016897422.1 or Y15_RS0105755.
- isobutyryl-CoA(4-) + acyl carrier protein <-> 2-methylpropionyl-ACP,isobutyryl-ACP + CoA in the cytosol. 2-methylpropionyl-CoA[acyl-carrier-protein] transferase (EC 2.3.1.180), encoded by WP_016897422.1 or Y15_RS0105755.
- 14-methyl-pentadecanoyl-ACP + CoA <-> acyl carrier protein + fa6coa,Iso-C16:0 CoA Isohexadecanoyl-CoA in the cytosol. 14-methyl-pentadecanoyl-ACP[acyl-carrier-protein] transferase (EC 2.3.1.180), encoded by Y15_RS0105755 or WP_016897422.1.
- 15-methyl-hexa-decanoyl-ACP + CoA <-> acyl carrier protein + fa11coa, Iso-C17:0 CoA Isoheptadecanoyl-CoA in the cytosol. 15-methyl-hexa-decanoyl-ACP[acyl-carrier-protein] transferase (EC 2.3.1.180), encoded by WP_016897422.1 or Y15_RS0105755.
- 13-methyl-tetra-decanoyl-ACP + CoA <-> acyl carrier protein + fa3coa,Iso-C15:0 CoA Isopentadecanoyl-CoA in the cytosol. 13-methyl-tetra-decanoyl-ACP[acyl-carrier-protein] transferase (EC 2.3.1.180), encoded by Y15_RS0105755 or WP_016897422.1.
- 12-methyl-tridecanoyl-ACP + CoA <-> acyl carrier protein + fa1coa,Iso-C14:0 CoA Isotetradecanoyl-CoA in the cytosol. 12-methyl-tridecanoyl-ACP[acyl-carrier-protein] transferase (EC 2.3.1.180), encoded by Y15_RS0105755 or WP_016897422.1.
- Isovaleryl-CoA + acyl carrier protein <-> 3-methylbutanoyl-ACP,isovaleryl-ACP + CoA in the cytosol. 3-methylbutanoyl-CoA[acyl-carrier-protein] transferase (EC 2.3.1.180), encoded by WP_016897422.1 or Y15_RS0105755.
- CoA + Palmitoyl-ACP (n-C16:0ACP) <-> acyl carrier protein + Palmitoyl-CoA (n-C16:0CoA) in the cytosol. hexadecanoyl-ACP[acyl-carrier-protein] transferase (EC 2.3.1.180), encoded by WP_016897422.1 or Y15_RS0105755.
- CoA + Octadecanoyl-ACP (n-C18:0ACP) <-> acyl carrier protein + Stearoyl-CoA (n-C18:0CoA) in the cytosol. stearyl-ACP[acyl-carrier-protein] transferase (EC 2.3.1.180), encoded by WP_016897422.1 or Y15_RS0105755.
- CoA + Myristoyl-ACP (n-C14:0ACP) <-> acyl carrier protein + Tetradecanoyl-CoA (n-C14:0CoA) in the cytosol. tetradecanoyl-ACP[acyl-carrier-protein] transferase (EC 2.3.1.180), encoded by WP_016897422.1 or Y15_RS0105755.
- 1-tetradecanoyl-sn-glycerol 3-phosphate + Tetradecanoyl-CoA (n-C14:0CoA) -> 1,2-ditetradecanoyl-sn-glycerol 3-phosphate + CoA in the cytosol. myristoyl-1-acylglycerol-3-phosphate O-acyltransferase (EC 2.3.1.51), encoded by Y15_RS0106095.
- CTP + H+ + 1,2-ditetradecanoyl-sn-glycerol 3-phosphate -> CDP-1,2-ditetradecanoylglycerol + Diphosphate in the cytosol. CDP-diacylglycerol synthetase (n-C14:0) (EC 2.7.7.41), encoded by Y15_RS0106045.
- CDP-1,2-ditetradecanoylglycerol + Glycerol 3-phosphate -> Phosphatidylglycerophosphate (ditetradecanoyl, n-C14:0) + CMP + H+ in the cytosol. Phosphatidylglycerol synthase (n-C14:0) (EC 2.7.8.5), encoded by WP_016897628.1 or Y15_RS0106950.
- 1-octadecanoyl-sn-glycerol 3-phosphate + Stearoyl-CoA (n-C18:0CoA) -> 1,2-dioctadecanoyl-sn-glycerol 3-phosphate + CoA in the cytosol. stearoyl-1-acylglycerol-3-phosphate O-acyltransferase (EC 2.3.1.51), encoded by Y15_RS0106095.
- CTP + H+ + 1,2-dioctadecanoyl-sn-glycerol 3-phosphate -> CDP-1,2-dioctadecanoylglycerol + Diphosphate in the cytosol. CDP-diacylglycerol synthetase (n-C18:0) (EC 2.7.7.41), encoded by Y15_RS0106045.
- CDP-1,2-dioctadecanoylglycerol + Glycerol 3-phosphate -> CMP + H+ + Phosphatidylglycerophosphate (dioctadecanoyl, n-C18:0) in the cytosol. Phosphatidylglycerol synthase (n-C18:0) (EC 2.7.8.5), encoded by WP_016897628.1 or Y15_RS0106950.
- Phosphatidylglycerophosphate (dioctadecanoyl, n-C18:0) + H2O -> Phosphatidylglycerol (dioctadecanoyl, n-C18:0) + phosphate in the cytosol. phosphatidylglycerol phosphate phosphatase (n-C18:0) (EC 3.1.3.27), no gene assigned.
- 2 Phosphatidylglycerol (dioctadecanoyl, n-C18:0) <-> cardiolipin (tetraoctadecanoyl, n-C18:0) + Glycerol in the cytosol. stearoyl-cardiolipin synthase (EC 2.7.8.-), encoded by Y15_RS0102145.
- 2 Phosphatidylglycerol (ditetradecanoyl, n-C14:0) <-> cardiolipin (tetratetradecanoyl, n-C14:0) + Glycerol in the cytosol. myristoyl-cardiolipin synthase (EC 2.7.8.-), encoded by Y15_RS0102145.
- 2 Phosphatidylglycerol (dihexadecanoyl, n-C16:0) <-> cardiolipin (tetrahexadecanoyl, n-C16:0) + Glycerol in the cytosol. palmitoyl-cardiolipin synthase (EC 2.7.8.-), encoded by Y15_RS0102145.
- 2 Phosphatidylglycerol (12-methyl-tetradecanoyl, anteiso-C15) <-> cardiolipin (12-methyl-tetradecanoyl, anteiso-C15) + Glycerol in the cytosol. anteisopentadecanoyl-cardiolipin synthase (EC 2.7.8.-), encoded by Y15_RS0102145.
- 2 Phosphatidylglycerol (14-methyl-hexadecanoyl, anteiso-C17) <-> cardiolipin (14-methyl-hexadecanoyl, anteiso-C17) + Glycerol in the cytosol. anteisoheptadecanoyl-cardiolipin synthase (EC 2.7.8.-), encoded by Y15_RS0102145.
- 2 Phosphatidylglycerol (12-methyltridecanoyl, iso-C14) <-> cardiolipin (12-methyl-tridecanoyl, iso-C14) + Glycerol in the cytosol. isotetradecanoyl-cardiolipin synthase (EC 2.7.8.-), encoded by Y15_RS0102145.
- 2 Phosphatidylglycerol (13-methyltetradecanoyl, iso-C15) <-> cardiolipin (13-methyl-tetradecanoyl, iso-C15) + Glycerol in the cytosol. isopentadecanoyl-cardiolipin synthase (EC 2.7.8.-), encoded by Y15_RS0102145.
- 2 Phosphatidylglycerol (14-methylpentadecanoyl, iso-C16) <-> cardiolipin (14-methyl-pentadecanoyl, iso-C16) + Glycerol in the cytosol. isohexadecanoyl-cardiolipin synthase (EC 2.7.8.-), encoded by Y15_RS0102145.
- 2 Phosphatidylglycerol (15-methyl-hexadecanoyl, iso-C17) <-> cardiolipin (15-methyl-hexadecanoyl, iso-C17) + Glycerol in the cytosol. isoheptadecanoyl-cardiolipin synthase (EC 2.7.8.-), encoded by Y15_RS0102145.
- CDP-1,2-dioctadecanoylglycerol + L-serine -> CMP + H+ + phosphatidylserine (dioctadecanoyl, n-C18:0) in the cytosol. Phosphatidylserine syntase (n-C18:0) (EC 2.7.8.8), no gene assigned.
- phosphatidylserine (dioctadecanoyl, n-C18:0) + H+ -> phosphatidylethanolamine (dioctadecanoyl, n-C18:0) + CO2 in the cytosol. Phosphatidylserine decarboxylase (n-C18:0) (EC 4.1.1.65), no gene assigned.
- 1-hexadecanoyl-sn-glycerol 3-phosphate + Palmitoyl-CoA (n-C16:0CoA) -> 1,2-dihexadecanoyl-sn-glycerol 3-phosphate + CoA in the cytosol. palmitoyl-1-acylglycerol-3-phosphate O-acyltransferase (EC 2.3.1.51), encoded by Y15_RS0106095.
- CTP + H+ + 1,2-dihexadecanoyl-sn-glycerol 3-phosphate -> CDP-1,2-dihexadecanoylglycerol + Diphosphate in the cytosol. CDP-diacylglycerol synthetase (n-C16:0) (EC 2.7.7.41), encoded by Y15_RS0106045.
- CDP-1,2-dihexadecanoylglycerol + Glycerol 3-phosphate -> Phosphatidylglycerophosphate (dihexadecanoyl, n-C16:0) + CMP + H+ in the cytosol. Phosphatidylglycerol synthase (n-C16:0) (EC 2.7.8.5), encoded by Y15_RS0106950 or WP_016897628.1.
- 1-isotetradecanoyl-sn-glycerol 3-phosphate (12-methyl-tridecanoyl, iso-C14) + fa1coa,Iso-C14:0 CoA Isotetradecanoyl-CoA -> 1,2-diisotetradecanoyl-sn-glycerol 3-phosphate (12-methyl-tridecanoyl, iso-C14) + CoA + H+ in the cytosol. isotetradecanoyl-1-acylglycerol-3-phosphate O-acyltransferase (EC 2.3.1.51), encoded by Y15_RS0106095.
- CTP + H+ + 1,2-diisotetradecanoyl-sn-glycerol 3-phosphate (12-methyl-tridecanoyl, iso-C14) -> CDP-1,2-diisotetradecanoylglycerol (12-methyl-tridecanoyl, iso-C14) + Diphosphate in the cytosol. isotetradecanoyl-phosphatidate cytidylyltransferase (EC 2.7.7.41), encoded by Y15_RS0106045.
- CDP-1,2-diisotetradecanoylglycerol (12-methyl-tridecanoyl, iso-C14) + Glycerol 3-phosphate -> Phosphatidylglycerophosphate (12-methyltridecanoyl, iso-C14) + CMP + H+ in the cytosol. isotetradecanoyl-CDPdiacylglycerolsn-glycerol-3-phosphate 3-phosphatidyltransferase (EC 2.7.8.5), encoded by WP_016897628.1 or Y15_RS0106950.
- Glycerol 3-phosphate + H+ + fa1coa,Iso-C14:0 CoA Isotetradecanoyl-CoA -> 1-isotetradecanoyl-sn-glycerol 3-phosphate (12-methyl-tridecanoyl, iso-C14) + CoA in the cytosol. isotetradecanoyl-glycerol-3-phosphate O-acyltransferase (EC 2.3.1.15), encoded by Y15_RS0102535 and Y15_RS0104015.
- 1-isopentadecanoyl-sn-glycerol 3-phosphate (13-methyl-tetradecanoyl, iso-C15) + fa3coa,Iso-C15:0 CoA Isopentadecanoyl-CoA -> 1,2-diisopentadecanoyl-sn-glycerol 3-phosphate (13-methyl-tetradecanoyl, iso-C15) + CoA + H+ in the cytosol. isopentadecanoyl-1-acylglycerol-3-phosphate O-acyltransferase (EC 2.3.1.51), encoded by Y15_RS0106095.
- CTP + H+ + 1,2-diisopentadecanoyl-sn-glycerol 3-phosphate (13-methyl-tetradecanoyl, iso-C15) -> CDP-1,2-diisopentadecanoylglycerol (13-methyl-tetradecanoyl, iso-C15) + Diphosphate in the cytosol. isopentadecanoyl-phosphatidate cytidylyltransferase (EC 2.7.7.41), encoded by Y15_RS0106045.
- CDP-1,2-diisopentadecanoylglycerol (13-methyl-tetradecanoyl, iso-C15) + Glycerol 3-phosphate -> Phosphatidylglycerophosphate (13-methyltetradecanoyl, iso-C15) + CMP + H+ in the cytosol. isopentadecanoyl-CDPdiacylglycerolsn-glycerol-3-phosphate 3-phosphatidyltransferase (EC 2.7.8.5), encoded by Y15_RS0106950 or WP_016897628.1.
- Glycerol 3-phosphate + H+ + fa3coa,Iso-C15:0 CoA Isopentadecanoyl-CoA -> 1-isopentadecanoyl-sn-glycerol 3-phosphate (13-methyl-tetradecanoyl, iso-C15) + CoA in the cytosol. isopentadecanoyl-glycerol-3-phosphate O-acyltransferase (EC 2.3.1.15), encoded by Y15_RS0102535 and Y15_RS0104015.
- 1-isoheptadecanoyl-sn-glycerol 3-phosphate (15-methyl-hexadecanoyl, iso-C17) + fa11coa, Iso-C17:0 CoA Isoheptadecanoyl-CoA -> 1,2-diisoheptadecanoyl-sn-glycerol 3-phosphate (15-methyl-hexadecanoyl, iso-C17) + CoA in the cytosol. isoheptadecanoyl-1-acylglycerol-3-phosphate O-acyltransferase (EC 2.3.1.51), encoded by Y15_RS0106095.
- CTP + H+ + 1,2-diisoheptadecanoyl-sn-glycerol 3-phosphate (15-methyl-hexadecanoyl, iso-C17) -> CDP-1,2-diisoheptadecanoylglycerol (15-methyl-hexadecanoyl, iso-C17) + Diphosphate in the cytosol. isoheptadecanoyl-phosphatidate cytidylyltransferase (EC 2.7.7.41), encoded by Y15_RS0106045.
- CDP-1,2-diisoheptadecanoylglycerol (15-methyl-hexadecanoyl, iso-C17) + Glycerol 3-phosphate -> CMP + H+ + Phosphatidylglycerophosphate (15-methyl-hexadecanoyl, iso-C17) in the cytosol. isoheptadecanoyl-CDPdiacylglycerolsn-glycerol-3-phosphate 3-phosphatidyltransferase (EC 2.7.8.5), encoded by Y15_RS0106950 or WP_016897628.1.
- Phosphatidylglycerophosphate (15-methyl-hexadecanoyl, iso-C17) + H2O -> Phosphatidylglycerol (15-methyl-hexadecanoyl, iso-C17) + phosphate in the cytosol. isoheptadecanoyl-Phosphatidylglycerophosphate phosphohydrolase (EC 3.1.3.27), no gene assigned.
- CDP-1,2-diisoheptadecanoylglycerol (15-methyl-hexadecanoyl, iso-C17) + L-serine -> CMP + H+ + Phosphatidylserine (15-methyl-hexadecanoyl, iso-C17) in the cytosol. isoheptadecanoyl-CDPdiacylglycerol-serine O-phosphatidyltransferase (EC 2.7.8.8), no gene assigned.
- Phosphatidylserine (15-methyl-hexadecanoyl, iso-C17) + H+ -> Phosphatidylethanolamine (15-methyl-hexadecanoyl, iso-C17) + CO2 in the cytosol. isoheptadecanoyl-phosphatidylserine decarboxylase (EC 4.1.1.65), no gene assigned.
- Glycerol 3-phosphate + fa11coa, Iso-C17:0 CoA Isoheptadecanoyl-CoA -> 1-isoheptadecanoyl-sn-glycerol 3-phosphate (15-methyl-hexadecanoyl, iso-C17) + CoA in the cytosol. isoheptadecanoyl-glycerol-3-phosphate O-acyltransferase (EC 2.3.1.15), encoded by Y15_RS0102535 and Y15_RS0104015.
- 1-isohexadecanoyl-sn-glycerol 3-phosphate (14-methyl-pentadecanoyl, iso-C16) + fa6coa,Iso-C16:0 CoA Isohexadecanoyl-CoA -> 1,2-diisohexadecanoyl-sn-glycerol 3-phosphate (14-methyl-pentadecanoyl, iso-C16) + CoA + H+ in the cytosol. isohexadecanoyl-1-acylglycerol-3-phosphate O-acyltransferase (EC 2.3.1.51), encoded by Y15_RS0106095.
- CTP + H+ + 1,2-diisohexadecanoyl-sn-glycerol 3-phosphate (14-methyl-pentadecanoyl, iso-C16) -> CDP-1,2-diisohexadecanoylglycerol (14-methyl-pentadecanoyl, iso-C16) + Diphosphate in the cytosol. isohexadecanoyl-phosphatidate cytidylyltransferase (EC 2.7.7.41), encoded by Y15_RS0106045.
- CDP-1,2-diisohexadecanoylglycerol (14-methyl-pentadecanoyl, iso-C16) + Glycerol 3-phosphate -> Phosphatidylglycerophosphate (14-methylpentadecanoyl, iso-C16) + CMP + H+ in the cytosol. isohexadecanoyl-CDPdiacylglycerolsn-glycerol-3-phosphate 3-phosphatidyltransferase (EC 2.7.8.5), encoded by WP_016897628.1 or Y15_RS0106950.
- Glycerol 3-phosphate + H+ + fa6coa,Iso-C16:0 CoA Isohexadecanoyl-CoA -> 1-isohexadecanoyl-sn-glycerol 3-phosphate (14-methyl-pentadecanoyl, iso-C16) + CoA in the cytosol. isohexadecanoyl-glycerol-3-phosphate O-acyltransferase (EC 2.3.1.15), encoded by Y15_RS0102535 and Y15_RS0104015.
- 1-anteisopentadecanoyl-sn-glycerol 3-phosphate (12-methyl-tetradecanoyl, anteiso-C15) + fa4coa,Anteiso-C15:0 CoA Anteisopentadecanoyl-CoA -> 1,2-dianteisopentadecanoyl-sn-glycerol 3-phosphate (12-methyl-tetradecanoyl, anteiso-C15) + CoA + H+ in the cytosol. anteisopentadecanoyl-1-acylglycerol-3-phosphate O-acyltransferase (EC 2.3.1.51), encoded by Y15_RS0106095.
- CTP + H+ + 1,2-dianteisopentadecanoyl-sn-glycerol 3-phosphate (12-methyl-tetradecanoyl, anteiso-C15) -> CDP-1,2-dianteisopentadecanoylglycerol (12-methyl-tetradecanoyl, anteiso-C15) + Diphosphate in the cytosol. anteisopentadecanoyl-phosphatidate cytidylyltransferase (EC 2.7.7.41), encoded by Y15_RS0106045.
- CDP-1,2-dianteisopentadecanoylglycerol (12-methyl-tetradecanoyl, anteiso-C15) + Glycerol 3-phosphate -> Phosphatidylglycerophosphate (12-methyl-tetradecanoyl, anteiso-C15) + CMP + H+ in the cytosol. anteisopentadecanoyl-CDPdiacylglycerolsn-glycerol-3-phosphate 3-phosphatidyltransferase (EC 2.7.8.5), encoded by Y15_RS0106950 or WP_016897628.1.
- fa4coa,Anteiso-C15:0 CoA Anteisopentadecanoyl-CoA + Glycerol 3-phosphate + H+ -> 1-anteisopentadecanoyl-sn-glycerol 3-phosphate (12-methyl-tetradecanoyl, anteiso-C15) + CoA in the cytosol. anteisopentadecanoyl-glycerol-3-phosphate O-acyltransferase (EC 2.3.1.15), encoded by Y15_RS0102535 and Y15_RS0104015.
- 1-anteisoheptadecanoyl-sn-glycerol 3-phosphate (14-methyl-hexadecanoyl, anteiso-C17) + fa12coa,Anteiso-C17:0 CoA Anteisoheptadecanoyl-CoA -> 1,2-dianteisoheptadecanoyl-sn-glycerol 3-phosphate (14-methyl-hexadecanoyl, anteiso-C17) + CoA in the cytosol. anteisoheptadecanoyl-1-acylglycerol-3-phosphate O-acyltransferase (EC 2.3.1.51), encoded by Y15_RS0106095.
- CTP + H+ + 1,2-dianteisoheptadecanoyl-sn-glycerol 3-phosphate (14-methyl-hexadecanoyl, anteiso-C17) -> CDP-1,2-dianteisoheptadecanoylglycerol (14-methyl-hexadecanoyl, anteiso-C17) + Diphosphate in the cytosol. anteisoheptadecanoyl-phosphatidate cytidylyltransferase (EC 2.7.7.41), encoded by Y15_RS0106045.
- CDP-1,2-dianteisoheptadecanoylglycerol (14-methyl-hexadecanoyl, anteiso-C17) + Glycerol 3-phosphate -> CMP + H+ + Phosphatidylglycerophosphate (14-methyl-hexadecanoyl, anteiso-C17) in the cytosol. anteisoheptadecanoyl-CDPdiacylglycerolsn-glycerol-3-phosphate 3-phosphatidyltransferase (EC 2.7.8.5), encoded by Y15_RS0106950 or WP_016897628.1.
- Phosphatidylglycerophosphate (14-methyl-hexadecanoyl, anteiso-C17) + H2O -> Phosphatidylglycerol (14-methyl-hexadecanoyl, anteiso-C17) + phosphate in the cytosol. anteisoheptadecanoyl-Phosphatidylglycerophosphate phosphohydrolase (EC 3.1.3.27), no gene assigned.
- CDP-1,2-dianteisoheptadecanoylglycerol (14-methyl-hexadecanoyl, anteiso-C17) + L-serine -> CMP + H+ + Phosphatidylserine (14-methyl-hexadecanoyl, anteiso-C17) in the cytosol. anteisoheptadecanoyl-CDPdiacylglycerol-serine O-phosphatidyltransferase (EC 2.7.8.8), no gene assigned.
- Phosphatidylserine (14-methyl-hexadecanoyl, anteiso-C17) + H+ -> Phosphatidylethanolamine (14-methyl-hexadecanoyl, anteiso-C17) + CO2 in the cytosol. anteisoheptadecanoyl-phosphatidylserine decarboxylase (EC 4.1.1.65), no gene assigned.
- fa12coa,Anteiso-C17:0 CoA Anteisoheptadecanoyl-CoA + Glycerol 3-phosphate -> 1-anteisoheptadecanoyl-sn-glycerol 3-phosphate (14-methyl-hexadecanoyl, anteiso-C17) + CoA in the cytosol. anteisoheptadecanoyl-glycerol-3-phosphate O-acyltransferase (EC 2.3.1.15), encoded by Y15_RS0104015 and Y15_RS0102535.
- 1,2-Diacyl-sn-glycerol (didodecanoyl, n-C12:0) + ATP -> ADP + H+ + 1,2-didodecanoyl-sn-glycerol 3-phosphate in the cytosol. diacylglycerol kinase (n-C12:0) (EC 2.7.1.107), encoded by Y15_RS0105570.
- CTP + H+ + 1,2-didodecanoyl-sn-glycerol 3-phosphate -> CDP-1,2-didodecanoylglycerol + Diphosphate in the cytosol. CDP-diacylglycerol synthetase (n-C12:0) (EC 2.7.7.41), encoded by Y15_RS0106045.
- CDP-1,2-didodecanoylglycerol + Glycerol 3-phosphate -> Phosphatidylglycerophosphate (didodecanoyl, n-C12:0) + CMP + H+ in the cytosol. Phosphatidylglycerol synthase (n-C12:0) (EC 2.7.8.5), encoded by WP_016897628.1 or Y15_RS0106950.
- 1,2-Diacyl-sn-glycerol (ditetradecanoyl, n-C14:0) + ATP -> ADP + H+ + 1,2-ditetradecanoyl-sn-glycerol 3-phosphate in the cytosol. diacylglycerol kinase (n-C14:0) (EC 2.7.1.107), encoded by Y15_RS0105570.
- 1,2-Diacyl-sn-glycerol (ditetradec-7-enoyl, n-C14:1) + ATP -> ADP + H+ + 1,2-ditetradec-7-enoyl-sn-glycerol 3-phosphate in the cytosol. diacylglycerol kinase (n-C14:1) (EC 2.7.1.107), encoded by Y15_RS0105570.
- CTP + H+ + 1,2-ditetradec-7-enoyl-sn-glycerol 3-phosphate -> CDP-1,2-ditetradec-7-enoylglycerol + Diphosphate in the cytosol. CDP-diacylglycerol synthetase (n-C14:1) (EC 2.7.7.41), encoded by Y15_RS0106045.
- CDP-1,2-ditetradec-7-enoylglycerol + Glycerol 3-phosphate -> Phosphatidylglycerophosphate (ditetradec-7-enoyl, n-C14:1) + CMP + H+ in the cytosol. Phosphatidylglycerol synthase (n-C14:1) (EC 2.7.8.5), encoded by WP_016897628.1 or Y15_RS0106950.
- 1,2-Diacyl-sn-glycerol (dihexadecanoyl, n-C16:0) + ATP -> ADP + H+ + 1,2-dihexadecanoyl-sn-glycerol 3-phosphate in the cytosol. diacylglycerol kinase (n-C16:0) (EC 2.7.1.107), encoded by Y15_RS0105570.
- 1,2-Diacyl-sn-glycerol (dihexadec-9-enoyl, n-C16:1) + ATP -> ADP + H+ + 1,2-dihexadec-9-enoyl-sn-glycerol 3-phosphate in the cytosol. diacylglycerol kinase (n-C16:1) (EC 2.7.1.107), encoded by Y15_RS0105570.
- CTP + H+ + 1,2-dihexadec-9-enoyl-sn-glycerol 3-phosphate -> CDP-1,2-dihexadec-9-enoylglycerol + Diphosphate in the cytosol. CDP-diacylglycerol synthetase (n-C16:1) (EC 2.7.7.41), encoded by Y15_RS0106045.
- CDP-1,2-dihexadec-9-enoylglycerol + Glycerol 3-phosphate -> Phosphatidylglycerophosphate (dihexadec-9-enoyl, n-C16:1) + CMP + H+ in the cytosol. Phosphatidylglycerol synthase (n-C16:1) (EC 2.7.8.5), encoded by Y15_RS0106950 or WP_016897628.1.
- 1,2-Diacyl-sn-glycerol (dioctadecanoyl, n-C18:0) + ATP -> ADP + H+ + 1,2-dioctadecanoyl-sn-glycerol 3-phosphate in the cytosol. diacylglycerol kinase (n-C18:0) (EC 2.7.1.107), encoded by Y15_RS0105570.
- 1,2-Diacyl-sn-glycerol (dioctadec-11-enoyl, n-C18:1) + ATP -> ADP + H+ + 1,2-dioctadec-11-enoyl-sn-glycerol 3-phosphate in the cytosol. diacylglycerol kinase (n-C18:1) (EC 2.7.1.107), encoded by Y15_RS0105570.
- CTP + H+ + 1,2-dioctadec-11-enoyl-sn-glycerol 3-phosphate -> CDP-1,2-dioctadec-11-enoylglycerol + Diphosphate in the cytosol. CDP-diacylglycerol synthetase (n-C18:1) (EC 2.7.7.41), encoded by Y15_RS0106045.
- CDP-1,2-dioctadec-11-enoylglycerol + Glycerol 3-phosphate -> Phosphatidylglycerophosphate (dioctadec-11-enoyl, n-C18:1) + CMP + H+ in the cytosol. Phosphatidylglycerol synthase (n-C18:1) (EC 2.7.8.5), encoded by WP_016897628.1 or Y15_RS0106950.
- sn-Glycero-3-phosphocholine + H2O -> Choline + Glycerol 3-phosphate + H+ in the cytosol. Glycerophosphodiester Phosphodiesterase (Glycerophosphocholine) (EC 3.1.4.2, 3.1.4.46), encoded by Y15_RS0103225.
- ATP + Choline -> choline phosphate(1-) + ADP + H+ in the cytosol. Choline Kinase (EC 2.7.1.32), encoded by Y15_RS0103165.
- Glycerol 3-phosphate + Dodecanoyl-ACP (n-C12:0ACP) -> 1-acyl-sn-glycerol 3-phosphate(2-) + acyl carrier protein in the cytosol. glycerol-3-phosphate acyltransferase (C12:0) (EC 2.3.1.15), encoded by Y15_RS0104015 and Y15_RS0102535.
- 1-acyl-sn-glycerol 3-phosphate(2-) + Dodecanoyl-ACP (n-C12:0ACP) -> 1,2-didodecanoyl-sn-glycerol 3-phosphate + acyl carrier protein in the cytosol. 1-tetradecanoyl-sn-glycerol 3-phosphate O-acyltransferase (n-C12:0) (EC 2.3.1.51), encoded by Y15_RS0106095.
- 1-acyl-sn-glycerol 3-phosphate(2-) + H2O -> laurate + Glycerol 3-phosphate + H+ in the cytosol. Lysophospholipase L1 (2-acylglycerophosphotidate, n-C12:0) (EC 3.1.1.5), encoded by Y15_RS0106270.
- Glycerol 3-phosphate + Myristoyl-ACP (n-C14:0ACP) -> 1-tetradecanoyl-sn-glycerol 3-phosphate + acyl carrier protein in the cytosol. glycerol-3-phosphate acyltransferase (C14:0) (EC 2.3.1.15), encoded by Y15_RS0104015 and Y15_RS0102535.
- 1-tetradecanoyl-sn-glycerol 3-phosphate + Myristoyl-ACP (n-C14:0ACP) -> acyl carrier protein + 1,2-ditetradecanoyl-sn-glycerol 3-phosphate in the cytosol. 1-tetradecanoyl-sn-glycerol 3-phosphate O-acyltransferase (n-C14:0) (EC 2.3.1.51), encoded by Y15_RS0106095.
- 1-tetradecanoyl-sn-glycerol 3-phosphate + H2O -> tetradecanoate (n-C14:0) + Glycerol 3-phosphate + H+ in the cytosol. Lysophospholipase L1 (2-acylglycerophosphotidate, n-C14:0) (EC 3.1.1.5), encoded by Y15_RS0106270.
- Glycerol 3-phosphate + cis-tetradec-7-enoyl-[acyl-carrier protein] (n-C14:1) -> 1-tetradec-7-enoyl-sn-glycerol 3-phosphate + acyl carrier protein in the cytosol. glycerol-3-phosphate acyltransferase (C14:1) (EC 2.3.1.15), encoded by Y15_RS0102535 and Y15_RS0104015.
- 1-tetradec-7-enoyl-sn-glycerol 3-phosphate + cis-tetradec-7-enoyl-[acyl-carrier protein] (n-C14:1) -> 1,2-ditetradec-7-enoyl-sn-glycerol 3-phosphate + acyl carrier protein in the cytosol. 1-tetradec-7-enoyl-sn-glycerol 3-phosphate O-acyltransferase (n-C14:1) (EC 2.3.1.51), encoded by Y15_RS0106095.
- 1-tetradec-7-enoyl-sn-glycerol 3-phosphate + H2O -> tetradecenoate (n-C14:1) + Glycerol 3-phosphate + H+ in the cytosol. Lysophospholipase L1 (2-acylglycerophosphotidate, n-C14:1) (EC 3.1.1.5), encoded by Y15_RS0106270.
- Glycerol 3-phosphate + Palmitoyl-ACP (n-C16:0ACP) -> 1-hexadecanoyl-sn-glycerol 3-phosphate + acyl carrier protein in the cytosol. glycerol-3-phosphate acyltransferase (C16:0) (EC 2.3.1.15), encoded by Y15_RS0102535 and Y15_RS0104015.
- 1-hexadecanoyl-sn-glycerol 3-phosphate + Palmitoyl-ACP (n-C16:0ACP) -> acyl carrier protein + 1,2-dihexadecanoyl-sn-glycerol 3-phosphate in the cytosol. 1-hexadecanoyl-sn-glycerol 3-phosphate O-acyltransferase (n-C16:0) (EC 2.3.1.51), encoded by Y15_RS0106095.
- 1-hexadecanoyl-sn-glycerol 3-phosphate + H2O -> Hexadecanoate (n-C16:0) + Glycerol 3-phosphate + H+ in the cytosol. Lysophospholipase L1 (2-acylglycerophosphotidate, n-C16:0) (EC 3.1.1.5), encoded by Y15_RS0106270.
- Glycerol 3-phosphate + cis-hexadec-9-enoyl-[acyl-carrier protein] (n-C16:1) -> 1-hexadec-9-enoyl-sn-glycerol 3-phosphate + acyl carrier protein in the cytosol. glycerol-3-phosphate acyltransferase (C16:1) (EC 2.3.1.15), encoded by Y15_RS0104015 and Y15_RS0102535.
- 1-hexadec-9-enoyl-sn-glycerol 3-phosphate + cis-hexadec-9-enoyl-[acyl-carrier protein] (n-C16:1) -> 1,2-dihexadec-9-enoyl-sn-glycerol 3-phosphate + acyl carrier protein in the cytosol. 1-hexadec-7-enoyl-sn-glycerol 3-phosphate O-acyltransferase (n-C16:1) (EC 2.3.1.51), encoded by Y15_RS0106095.
- 1-hexadec-9-enoyl-sn-glycerol 3-phosphate + H2O -> Hexadecenoate (n-C16:1) + Glycerol 3-phosphate + H+ in the cytosol. Lysophospholipase L1 (2-acylglycerophosphotidate, n-C16:1) (EC 3.1.1.5), encoded by Y15_RS0106270.
- Glycerol 3-phosphate + Octadecanoyl-ACP (n-C18:0ACP) -> 1-octadecanoyl-sn-glycerol 3-phosphate + acyl carrier protein in the cytosol. glycerol-3-phosphate acyltransferase (C18:0) (EC 2.3.1.15), encoded by Y15_RS0104015 and Y15_RS0102535.
- Octadecanoyl-ACP (n-C18:0ACP) + 1-octadecanoyl-sn-glycerol 3-phosphate -> acyl carrier protein + 1,2-dioctadecanoyl-sn-glycerol 3-phosphate in the cytosol. 1-octadecanoyl-sn-glycerol 3-phosphate O-acyltransferase (n-C18:0) (EC 2.3.1.51), encoded by Y15_RS0106095.
- 1-octadecanoyl-sn-glycerol 3-phosphate + H2O -> octadecanoate (n-C18:0) + Glycerol 3-phosphate + H+ in the cytosol. Lysophospholipase L1 (2-acylglycerophosphotidate, n-C18:0) (EC 3.1.1.5), encoded by Y15_RS0106270.
- Glycerol 3-phosphate + cis-octadec-11-enoyl-[acyl-carrier protein] (n-C18:1) -> 1-octadec-11-enoyl-sn-glycerol 3-phosphate + acyl carrier protein in the cytosol. glycerol-3-phosphate acyltransferase (C18:1) (EC 2.3.1.15), encoded by Y15_RS0102535 and Y15_RS0104015.
- 1-octadec-11-enoyl-sn-glycerol 3-phosphate + cis-octadec-11-enoyl-[acyl-carrier protein] (n-C18:1) -> 1,2-dioctadec-11-enoyl-sn-glycerol 3-phosphate + acyl carrier protein in the cytosol. 1-octadec-7-enoyl-sn-glycerol 3-phosphate O-acyltransferase (n-C18:1) (EC 2.3.1.51), encoded by Y15_RS0106095.
- 1-octadec-11-enoyl-sn-glycerol 3-phosphate + H2O -> octadecenoate (n-C18:1) + Glycerol 3-phosphate + H+ in the cytosol. Lysophospholipase L1 (2-acylglycerophosphotidate, n-C18:1) (EC 3.1.1.5), encoded by Y15_RS0106270.
- Glycerol 3-phosphate + NAD+ <-> Dihydroxyacetone phosphate + H+ + NADH in the cytosol. Glycerol-3-Phosphate Dehydrogenase (NAD) (EC 1.1.1.94), encoded by Y15_RS0108645 or Y15_RS0108645.
- Glycerol 3-phosphate + O2 -> Hydrogen peroxide + Dihydroxyacetone phosphate in the cytosol. glycerol 3 phosphate oxidase (EC 1.1.3.21), encoded by WP_016897112.1 or Y15_RS0104060.
- 1,2-Dianteisoheptadecanoyl-sn-glycerol + ATP -> ADP + H+ + 1,2-dianteisoheptadecanoyl-sn-glycerol 3-phosphate (14-methyl-hexadecanoyl, anteiso-C17) in the cytosol. anteisoheptadecanoyl-Diacylglycerol kinase (EC 2.7.1.107), encoded by Y15_RS0105570.
- 1,2-Dianteisopentadecanoyl-sn-glycerol + ATP -> ADP + H+ + 1,2-dianteisopentadecanoyl-sn-glycerol 3-phosphate (12-methyl-tetradecanoyl, anteiso-C15) in the cytosol. anteisopentadecanoyl-Diacylglycerol kinase (EC 2.7.1.107), encoded by Y15_RS0105570.
- 1,2-Diisoheptadecanoyl-sn-glycerol + ATP -> ADP + H+ + 1,2-diisoheptadecanoyl-sn-glycerol 3-phosphate (15-methyl-hexadecanoyl, iso-C17) in the cytosol. isoheptadecanoyl-Diacylglycerol kinase (EC 2.7.1.107), encoded by Y15_RS0105570.
- 1,2-Diisohexadecanoyl-sn-glycerol + ATP -> ADP + H+ + 1,2-diisohexadecanoyl-sn-glycerol 3-phosphate (14-methyl-pentadecanoyl, iso-C16) in the cytosol. isohexadecanoyl-Diacylglycerol kinase (EC 2.7.1.107), encoded by Y15_RS0105570.
- 1,2-Diisopentadecanoyl-sn-glycerol + ATP -> ADP + H+ + 1,2-diisopentadecanoyl-sn-glycerol 3-phosphate (13-methyl-tetradecanoyl, iso-C15) in the cytosol. isopentadecanoyl-Diacylglycerol kinase (EC 2.7.1.107), encoded by Y15_RS0105570.
- 1,2-Diisotetradecanoyl-sn-glycerol + ATP -> ADP + H+ + 1,2-diisotetradecanoyl-sn-glycerol 3-phosphate (12-methyl-tridecanoyl, iso-C14) in the cytosol. isotetradecanoyl-Diacylglycerol kinase (EC 2.7.1.107), encoded by Y15_RS0105570.
- 1-Acyl-sn-glycero-3-phosphoethanolamine (n-C12:0) + H2O -> laurate + sn-Glycero-3-phosphoethanolamine + H+ in the cytosol. Lysophospholipase L1 (2-acylglycerophosphoethanolamine, n-C12:0) (EC 3.1.1.5), encoded by Y15_RS0106270.
- sn-Glycero-3-phosphoethanolamine + H2O -> Ethanolamine + Glycerol 3-phosphate + H+ in the cytosol. Glycerophosphodiester phosphodiesterase (Glycerophosphoethanolamine) (EC 3.1.4.46), encoded by Y15_RS0103225.
- 1-Acyl-sn-glycero-3-phosphoethanolamine (n-C14:0) + H2O -> sn-Glycero-3-phosphoethanolamine + H+ + tetradecanoate (n-C14:0) in the cytosol. Lysophospholipase L1 (2-acylglycerophosphoethanolamine, n-C14:0) (EC 3.1.1.5), encoded by Y15_RS0106270.
- 1-Acyl-sn-glycero-3-phosphoethanolamine (n-C14:1) + H2O -> sn-Glycero-3-phosphoethanolamine + H+ + tetradecenoate (n-C14:1) in the cytosol. Lysophospholipase L1 (2-acylglycerophosphoethanolamine, n-C14:1) (EC 3.1.1.5), encoded by Y15_RS0106270.
- 1-Acyl-sn-glycero-3-phosphoethanolamine (n-C16:0) + H2O -> sn-Glycero-3-phosphoethanolamine + H+ + Hexadecanoate (n-C16:0) in the cytosol. Lysophospholipase L1 (2-acylglycerophosphoethanolamine, n-C16:0) (EC 3.1.1.5), encoded by Y15_RS0106270.
- 1-Acyl-sn-glycero-3-phosphoethanolamine (n-C16:1) + H2O -> sn-Glycero-3-phosphoethanolamine + H+ + Hexadecenoate (n-C16:1) in the cytosol. Lysophospholipase L1 (2-acylglycerophosphoethanolamine, n-C16:1) (EC 3.1.1.5), encoded by Y15_RS0106270.
- 1-Acyl-sn-glycero-3-phosphoethanolamine (n-C18:0) + H2O -> sn-Glycero-3-phosphoethanolamine + H+ + octadecanoate (n-C18:0) in the cytosol. Lysophospholipase L1 (2-acylglycerophosphoethanolamine, n-C18:0) (EC 3.1.1.5), encoded by Y15_RS0106270.
- 1-Acyl-sn-glycero-3-phosphoethanolamine (n-C18:1) + H2O -> sn-Glycero-3-phosphoethanolamine + H+ + octadecenoate (n-C18:1) in the cytosol. Lysophospholipase L1 (2-acylglycerophosphoethanolamine, n-C18:1) (EC 3.1.1.5), encoded by Y15_RS0106270.
- 1-Acyl-sn-glycero-3-phosphoglycerol (n-C12:0) + H2O -> laurate + Glycerophosphoglycerol + H+ in the cytosol. Lysophospholipase L1 (2-acylglycerophosphoglycerol, n-C12:0) (EC 3.1.1.5), encoded by Y15_RS0106270.
- Glycerophosphoglycerol + H2O -> Glycerol 3-phosphate + Glycerol + H+ in the cytosol. Glycerophosphodiester phosphodiesterase (Glycerophosphoglycerol) (EC 3.1.4.46), encoded by Y15_RS0103225.
- 1-Acyl-sn-glycero-3-phosphoglycerol (n-C14:0) + H2O -> Glycerophosphoglycerol + H+ + tetradecanoate (n-C14:0) in the cytosol. Lysophospholipase L1 (2-acylglycerophosphoglycerol, n-C14:0) (EC 3.1.1.5), encoded by Y15_RS0106270.
- 1-Acyl-sn-glycero-3-phosphoglycerol (n-C14:1) + H2O -> Glycerophosphoglycerol + H+ + tetradecenoate (n-C14:1) in the cytosol. Lysophospholipase L1 (2-acylglycerophosphoglycerol, n-C14:1) (EC 3.1.1.5), encoded by Y15_RS0106270.
- 1-Acyl-sn-glycero-3-phosphoglycerol (n-C16:0) + H2O -> Glycerophosphoglycerol + H+ + Hexadecanoate (n-C16:0) in the cytosol. Lysophospholipase L1 (2-acylglycerophosphoglycerol, n-C16:0) (EC 3.1.1.5), encoded by Y15_RS0106270.
- 1-Acyl-sn-glycero-3-phosphoglycerol (n-C16:1) + H2O -> Glycerophosphoglycerol + H+ + Hexadecenoate (n-C16:1) in the cytosol. Lysophospholipase L1 (2-acylglycerophosphoglycerol, n-C16:1) (EC 3.1.1.5), encoded by Y15_RS0106270.
- 1-Acyl-sn-glycero-3-phosphoglycerol (n-C18:0) + H2O -> Glycerophosphoglycerol + H+ + octadecanoate (n-C18:0) in the cytosol. Lysophospholipase L1 (2-acylglycerophosphoglycerol, n-C18:0) (EC 3.1.1.5), encoded by Y15_RS0106270.
- 1-Acyl-sn-glycero-3-phosphoglycerol (n-C18:1) + H2O -> Glycerophosphoglycerol + H+ + octadecenoate (n-C18:1) in the cytosol. Lysophospholipase L1 (2-acylglycerophosphoglycerol, n-C18:1) (EC 3.1.1.5), encoded by Y15_RS0106270.
- 2-dodecanoyl-sn-glycerol 3-phosphate + H2O -> laurate + Glycerol 3-phosphate + 2 H+ in the cytosol. Lysophospholipase L2 (2-acylglycerophosphotidate, n-C12:0) (EC 3.1.1.5), encoded by Y15_RS0106270.
- 2-tetradecanoyl-sn-glycerol 3-phosphate + H2O -> Glycerol 3-phosphate + 2 H+ + tetradecanoate (n-C14:0) in the cytosol. Lysophospholipase L2 (2-acylglycerophosphotidate, n-C14:0) (EC 3.1.1.5), encoded by Y15_RS0106270.
- 2-tetradec-7-enoyl-sn-glycerol 3-phosphate + H2O -> Glycerol 3-phosphate + 2 H+ + tetradecenoate (n-C14:1) in the cytosol. Lysophospholipase L2 (2-acylglycerophosphotidate, n-C14:1) (EC 3.1.1.5), encoded by Y15_RS0106270.
- 2-hexadecanoyl-sn-glycerol 3-phosphate + H2O -> Glycerol 3-phosphate + 2 H+ + Hexadecanoate (n-C16:0) in the cytosol. Lysophospholipase L2 (2-acylglycerophosphotidate, n-C16:0) (EC 3.1.1.5), encoded by Y15_RS0106270.
- 2-hexadec-9-enoyl-sn-glycerol 3-phosphate + H2O -> Glycerol 3-phosphate + 2 H+ + Hexadecenoate (n-C16:1) in the cytosol. Lysophospholipase L2 (2-acylglycerophosphotidate, n-C16:1) (EC 3.1.1.5), encoded by Y15_RS0106270.
- 2-octadecanoyl-sn-glycerol 3-phosphate + H2O -> Glycerol 3-phosphate + 2 H+ + octadecanoate (n-C18:0) in the cytosol. Lysophospholipase L2 (2-acylglycerophosphotidate, n-C18:0) (EC 3.1.1.5), encoded by Y15_RS0106270.
- 2-octadec-11-enoyl-sn-glycerol 3-phosphate + H2O -> Glycerol 3-phosphate + 2 H+ + octadecenoate (n-C18:1) in the cytosol. Lysophospholipase L2 (2-acylglycerophosphotidate, n-C18:1) (EC 3.1.1.5), encoded by Y15_RS0106270.
- 2-Acyl-sn-glycero-3-phosphoethanolamine (n-C12:0) + H2O -> laurate + sn-Glycero-3-phosphoethanolamine + H+ in the cytosol. Lysophospholipase L2 (2-acylglycerophosphoethanolamine, n-C12:0) (EC 3.1.1.5), encoded by Y15_RS0106270.
- 2-Acyl-sn-glycero-3-phosphoethanolamine (n-C14:0) + H2O -> sn-Glycero-3-phosphoethanolamine + H+ + tetradecanoate (n-C14:0) in the cytosol. Lysophospholipase L2 (2-acylglycerophosphoethanolamine, n-C14:0) (EC 3.1.1.5), encoded by Y15_RS0106270.
- 2-Acyl-sn-glycero-3-phosphoethanolamine (n-C14:1) + H2O -> sn-Glycero-3-phosphoethanolamine + H+ + tetradecenoate (n-C14:1) in the cytosol. Lysophospholipase L2 (2-acylglycerophosphoethanolamine, n-C14:1) (EC 3.1.1.5), encoded by Y15_RS0106270.
- 2-Acyl-sn-glycero-3-phosphoethanolamine (n-C16:0) + H2O -> sn-Glycero-3-phosphoethanolamine + H+ + Hexadecanoate (n-C16:0) in the cytosol. Lysophospholipase L2 (2-acylglycerophosphoethanolamine, n-C16:0) (EC 3.1.1.5), encoded by Y15_RS0106270.
- 2-Acyl-sn-glycero-3-phosphoethanolamine (n-C16:1) + H2O -> sn-Glycero-3-phosphoethanolamine + H+ + Hexadecenoate (n-C16:1) in the cytosol. Lysophospholipase L2 (2-acylglycerophosphoethanolamine, n-C16:1) (EC 3.1.1.5), encoded by Y15_RS0106270.
- 2-Acyl-sn-glycero-3-phosphoethanolamine (n-C18:0) + H2O -> sn-Glycero-3-phosphoethanolamine + H+ + octadecanoate (n-C18:0) in the cytosol. Lysophospholipase L2 (2-acylglycerophosphoethanolamine, n-C18:0) (EC 3.1.1.5), encoded by Y15_RS0106270.
- 2-Acyl-sn-glycero-3-phosphoethanolamine (n-C18:1) + H2O -> sn-Glycero-3-phosphoethanolamine + H+ + octadecenoate (n-C18:1) in the cytosol. Lysophospholipase L2 (2-acylglycerophosphoethanolamine, n-C18:1) (EC 3.1.1.5), encoded by Y15_RS0106270.
- 2-Acyl-sn-glycero-3-phosphoglycerol (n-C12:0) + H2O -> laurate + Glycerophosphoglycerol + H+ in the cytosol. Lysophospholipase L2 (2-acylglycerophosphoglycerol, n-C12:0) (EC 3.1.1.5), encoded by Y15_RS0106270.
- 2-Acyl-sn-glycero-3-phosphoglycerol (n-C14:0) + H2O -> Glycerophosphoglycerol + H+ + tetradecanoate (n-C14:0) in the cytosol. Lysophospholipase L2 (2-acylglycerophosphoglycerol, n-C14:0) (EC 3.1.1.5), encoded by Y15_RS0106270.
- 2-Acyl-sn-glycero-3-phosphoglycerol (n-C14:1) + H2O -> Glycerophosphoglycerol + H+ + tetradecenoate (n-C14:1) in the cytosol. Lysophospholipase L2 (2-acylglycerophosphoglycerol, n-C14:1) (EC 3.1.1.5), encoded by Y15_RS0106270.
- 2-Acyl-sn-glycero-3-phosphoglycerol (n-C16:0) + H2O -> Glycerophosphoglycerol + H+ + Hexadecanoate (n-C16:0) in the cytosol. Lysophospholipase L2 (2-acylglycerophosphoglycerol, n-C16:0) (EC 3.1.1.5), encoded by Y15_RS0106270.
- 2-Acyl-sn-glycero-3-phosphoglycerol (n-C16:1) + H2O -> Glycerophosphoglycerol + H+ + Hexadecenoate (n-C16:1) in the cytosol. Lysophospholipase L2 (2-acylglycerophosphoglycerol, n-C16:1) (EC 3.1.1.5), encoded by Y15_RS0106270.
- 2-Acyl-sn-glycero-3-phosphoglycerol (n-C18:0) + H2O -> Glycerophosphoglycerol + H+ + octadecanoate (n-C18:0) in the cytosol. Lysophospholipase L2 (2-acylglycerophosphoglycerol, n-C18:0) (EC 3.1.1.5), encoded by Y15_RS0106270.
- 2-Acyl-sn-glycero-3-phosphoglycerol (n-C18:1) + H2O -> Glycerophosphoglycerol + H+ + octadecenoate (n-C18:1) in the cytosol. Lysophospholipase L2 (2-acylglycerophosphoglycerol, n-C18:1) (EC 3.1.1.5), encoded by Y15_RS0106270.
- O-phosphonatoethanaminium(1-) + CTP + H+ -> CDP-ethanolamine(1-) + Diphosphate in the cytosol. Phosphoethanolamine Cytidyltransferase (EC 2.7.7.14), encoded by Y15_RS0107190.

Genes: Y15_RS0105755, WP_016897422.1, Y15_RS0106095, Y15_RS0103165, Y15_RS0102145, Y15_RS0105570, Y15_RS0106045, Y15_RS0104015, Y15_RS0102535, Y15_RS0108645, WP_016897112.1, Y15_RS0104060, Y15_RS0103225, Y15_RS0106270, Y15_RS0107190, WP_016897628.1, Y15_RS0106950

Subsystem: Glycerophospholipid metabolism